One subsystem of filtered-Reactions.tbl (DriesClose/Validation-PaRMMoSaHN), a genome-scale metabolic model of an organism or community that the file does not name: 36 reactions and 16 genes.

- H2O + ATP -> Phosphate + H+ + ADP in the cytosol. ATP phosphohydrolase (protein-secreting) (EC 7.1.2.2, 3.6.3.14), encoded by (HFBJIN_02365 and HFBJIN_02375) or HFBJIN_01595 or HFBJIN_05650 or HFBJIN_06370 or HFBJIN_10895 or HFBJIN_11160 or HFBJIN_14435 or HFBJIN_14440 or HFBJIN_17135 or HFBJIN_17180. KEGG R00086; MetaNetX MNXR96131.
- ATP + 2'-Deoxy-5-hydroxymethylcytidine-5'-diphosphate <-> ADP + 2'-Deoxy-5-hydroxymethylcytidine-5'-triphosphate in the cytosol. ATP:2'-deoxy-5-hydroxymethylcytidine-5'-diphosphate phosphotransferase (EC 2.7.4.6), encoded by HFBJIN_01030. KEGG R00139; MetaNetX MNXR106405.
- ATP + UDP <-> ADP + UTP in the cytosol. ATP:UDP phosphotransferase (EC 2.7.4.6), encoded by HFBJIN_01030. KEGG R00156; MetaNetX MNXR101935.
- H2O + UTP -> Phosphate + H+ + UDP in the cytosol. UTP phosphohydrolase (EC 3.6.1.15), no gene assigned. KEGG R00159; MetaNetX MNXR101933.
- ATP + GDP <-> ADP + GTP in the cytosol. ATP:GDP phosphotransferase (EC 2.7.4.6), encoded by HFBJIN_01030. KEGG R00330; MetaNetX MNXR96119.
- H2O + GTP -> Phosphate + H+ + GDP in the cytosol. GTP phosphohydrolase (vesicle-releasing) (EC 3.6.1.15), no gene assigned. KEGG R00335; MetaNetX MNXR102043.
- H2O + TPP -> Phosphate + 2 H+ + Thiamine phosphate in the cytosol. Thiamin diphosphate phosphohydrolase (EC 3.6.1.15), no gene assigned. KEGG R00615; MetaNetX MNXR104756.
- H2O + XTP -> Phosphate + H+ + XDP in the cytosol. nucleoside-triphosphatase (XTP) (EC 3.6.1.15), no gene assigned. MetaNetX MNXR102041.
- ATP + NDP <-> ADP + NTP in the cytosol. ATP:nucleoside-diphosphate phosphotransferase (EC 2.7.4.6), encoded by HFBJIN_01030. KEGG R00331; MetaNetX MNXR106478.
- H2O + NTP -> Phosphate + H+ + NDP in the cytosol. NTP phosphohydrolase (EC 3.6.1.15), no gene assigned. KEGG R02319; MetaNetX MNXR107440.
- H2O + CTP -> Phosphate + H+ + CDP in the cytosol. CTP phosphohydrolase (EC 3.6.1.15), no gene assigned. KEGG R00569; MetaNetX MNXR102045.
- ATP + CDP <-> ADP + CTP in the cytosol. ATP:CDP phosphotransferase (EC 2.7.4.6), encoded by HFBJIN_01030. KEGG R00570; MetaNetX MNXR101936.
- CDP + trdrd -> H2O + dCDP + trdox in the cytosol. 2'-Deoxycytidine diphosphate:oxidized-thioredoxin 2'-oxidoreductase (EC 1.17.4.1), encoded by HFBJIN_01145 and HFBJIN_01150. KEGG R02024; MetaNetX MNXR104064.
- ATP + dCDP <-> ADP + dCTP in the cytosol. ATP:dCDP phosphotransferase (EC 2.7.4.6), encoded by HFBJIN_01030. KEGG R02326; MetaNetX MNXR101939.
- 2 H2O + dCTP -> PPi + H+ + NH3 + dUMP in the cytosol. dCTP aminohydrolase (dUMP-forming) (EC 3.5.4.30), no gene assigned. KEGG R07307; MetaNetX MNXR110979.
- H+ + ATP + dUMP <-> ADP + dUDP in the cytosol. ATP:dUMP phosphotransferase (EC 2.7.4.12, 2.7.4.13, 2.7.4.9), encoded by HFBJIN_00725. KEGG R02098; MetaNetX MNXR105160.
- ATP + dUDP <-> ADP + dUTP in the cytosol. ATP:dUDP phosphotransferase (EC 2.7.4.6), encoded by HFBJIN_01030. KEGG R02331; MetaNetX MNXR101938.
- H2O + dUTP -> Phosphate + H+ + dUDP in the cytosol. dUTP nucleotidohydrolase (EC 3.6.1.15), no gene assigned. KEGG R02330; MetaNetX MNXR102047.
- 5-10-Methylenetetrahydrofolate + dUMP -> Dihydrofolate + dTMP in the cytosol. 5,10-Methylenetetrahydrofolate:dUMP C-methyltransferase (EC 2.1.1.45), encoded by HFBJIN_25350. KEGG R02101; MetaNetX MNXR104889.
- H+ + ATP + dTMP <-> ADP + dTDP in the cytosol. ATP:dTMP phosphotransferase (EC 2.7.4.12, 2.7.4.13, 2.7.4.9), encoded by HFBJIN_00725. KEGG R02094; MetaNetX MNXR97804.
- ATP + dTDP <-> ADP + TTP in the cytosol. ATP:dTDP phosphotransferase (EC 2.7.4.6), encoded by HFBJIN_01030. KEGG R02093; MetaNetX MNXR101937.
- H2O + TTP -> Phosphate + H+ + dTDP in the cytosol. NUCLEOSIDE-TRIPHOSPHATASE-RXN (EC 3.6.1.15), no gene assigned.
- 5-10-Methylenetetrahydrofolate + dUMP + FMNH2 <-> H+ + FMN + Tetrahydrofolate + dTMP in the cytosol. TMDSf (EC 2.1.1.45), encoded by HFBJIN_25350.
- H2O + dCTP -> Phosphate + H+ + dCDP in the cytosol. nucleoside triphosphate phosphohydrolase (EC 3.6.1.15), no gene assigned. MetaNetX MNXR102046.
- H2O + trdox + 2'-Deoxyribonucleoside diphosphate <-> trdrd + Ribonucleoside diphosphate in the cytosol. 2'-Deoxyribonucleoside diphosphate:oxidized-thioredoxin 2'-oxidoreductase (EC 1.17.4.1), encoded by HFBJIN_01145 and HFBJIN_01150. KEGG R04294; MetaNetX MNXR108790.
- ADP + trdrd -> H2O + dADP + trdox in the cytosol. 2'-Deoxyadenosine 5'-diphosphate:oxidized-thioredoxin 2'-oxidoreductase (EC 1.17.4.1), encoded by HFBJIN_01145 and HFBJIN_01150. KEGG R02017; MetaNetX MNXR104060.
- ATP + dADP <-> ADP + dATP in the cytosol. ATP:dADP phosphotransferase (EC 2.7.4.6), encoded by HFBJIN_01030. KEGG R01137; MetaNetX MNXR101940.
- H2O + dATP -> Phosphate + H+ + dADP in the cytosol. nucleoside triphosphate phosphohydrolase (EC 3.6.1.15), no gene assigned. MetaNetX MNXR102042.
- GDP + trdrd -> H2O + dGDP + trdox in the cytosol. 2'-Deoxyguanosine 5'-diphosphate:oxidized-thioredoxin 2'-oxidoreductase (EC 1.17.4.1), encoded by HFBJIN_01145 and HFBJIN_01150. KEGG R02019; MetaNetX MNXR104062.
- ATP + dGDP <-> ADP + dGTP in the cytosol. ATP:dGDP phosphotransferase (EC 2.7.4.6), encoded by HFBJIN_01030. KEGG R01857; MetaNetX MNXR96118.
- H2O + dGTP -> Phosphate + H+ + dGDP in the cytosol. nucleoside triphosphate phosphohydrolase (EC 3.6.1.15), no gene assigned. MetaNetX MNXR102044.
- UDP + trdrd -> H2O + dUDP + trdox in the cytosol. 2'-Deoxyuridine 5'-diphosphate:oxidized-thioredoxin 2'-oxidoreductase (EC 1.17.4.1), encoded by HFBJIN_01145 and HFBJIN_01150. KEGG R02018; MetaNetX MNXR104066.
- H2O + ITP -> Phosphate + H+ + IDP in the cytosol. ITP phosphohydrolase (EC 3.6.1.15), no gene assigned. KEGG R00719; MetaNetX MNXR100892.
- ATP + IDP <-> ADP + ITP in the cytosol. ATP:IDP phosphotransferase (EC 2.7.4.6), encoded by HFBJIN_01030. KEGG R00722; MetaNetX MNXR101941.
- ATP + dIDP <-> ADP + dITP in the cytosol. ATP:dIDP phosphotransferase (EC 2.7.4.6), encoded by HFBJIN_01030. KEGG R03530; MetaNetX MNXR101934.
- H2O + dITP -> Phosphate + H+ + dIDP in the cytosol. nucleoside-triphosphatase (dITP) (EC 3.6.1.15), no gene assigned.

Subsystem: pyrimidine deoxyribonucleotides de novo biosynthesis IV